One subsystem of iFap484 (SophiaSantos/DesignOptimizationMicrobialCommunities), a genome-scale metabolic model of an organism or community that the file does not name: 46 reactions.
The model file names no subsystems; reactions are grouped by the subsystem or pathway that their identifiers have in BiGG, VMH, KEGG or MetaCyc, so a group may be only a fragment of its pathway.

- Deoxyinosine + Phosphate_H3O4P <=> Hypoxanthine_C5H4N4O + 2-Deoxy-D-ribose 1-phosphate in the cytosol. Purine-nucleoside phosphorylase (Deoxyinosine) (EC 2.4.2.1, 2.4.2.4), no gene assigned.
- Deoxyguanosine + Phosphate_H3O4P <=> Guanine + 2-Deoxy-D-ribose 1-phosphate in the cytosol. Purine-nucleoside phosphorylase (Deoxyguanosine) (EC 2.4.2.1, 2.4.2.4), no gene assigned.
- Deoxyadenosine + Phosphate_H3O4P <=> Adenine_C5H5N5 + 2-Deoxy-D-ribose 1-phosphate in the cytosol. Purine-nucleoside phosphorylase (Deoxyadenosine) (EC 2.4.2.1), no gene assigned.
- Deoxyuridine + Phosphate_H3O4P <=> Uracil + 2-Deoxy-D-ribose 1-phosphate in the cytosol. Deoxyuridine phosphorylase (EC 2.4.2.1, 2.4.2.2, 2.4.2.3), no gene assigned.
- Uracil + 5-Phospho-alpha-D-ribose 1-diphosphate => UMP + Diphosphate_H4O7P2 in the cytosol. Uracil phosphoribosyltransferase (EC 2.4.2.9), no gene assigned.
- Nicotinate D-ribonucleotide_C11H14NO9P + H+ + ATP <=> Deamino-NAD+_C21H26N6O15P2 + Diphosphate_H4O7P2 in the cytosol. Nicotinate-nucleotide adenylyltransferase (EC 2.7.7.1, 2.7.7.18), no gene assigned.
- ATP + UMP <=> ADP_C10H15N5O10P2 + UDP in the cytosol. UMP kinase (EC 2.7.4.14, 2.7.4.22, 2.7.4.4), no gene assigned.
- ATP + dAMP <=> dADP + ADP_C10H15N5O10P2 in the cytosol. Deoxyadenylate kinase (EC 2.7.4.11, 2.7.4.13, 2.7.4.3), no gene assigned.
- AMP + ATP <=> 2 ADP_C10H15N5O10P2 in the cytosol. Adenylate kinase (EC 2.7.4.3), no gene assigned.
- AMP + GTP <=> GDP + ADP_C10H15N5O10P2 in the cytosol. Adentylate kinase (GTP) (EC 2.7.4.10, 2.7.4.4), no gene assigned.
- AMP + ITP_C10H15N4O14P3 <=> IDP_C10H14N4O11P2 + ADP_C10H15N5O10P2 in the cytosol. Adentylate kinase (ITP), no gene assigned.
- ATP + CMP_C9H14N3O8P <=> ADP_C10H15N5O10P2 + CDP in the cytosol. Cytidylate kinase (CMP) (EC 2.7.4.14, 2.7.4.25), no gene assigned.
- ATP + dTMP <=> dTDP + ADP_C10H15N5O10P2 in the cytosol. DTMP kinase (EC 2.7.4.12, 2.7.4.13, 2.7.4.9), no gene assigned.
- ATP + dCMP <=> dCDP + ADP_C10H15N5O10P2 in the cytosol. Cytidylate kinase (dCMP) (EC 2.7.4.13, 2.7.4.14, 2.7.4.25), no gene assigned.
- dGMP + ATP <=> dGDP + ADP_C10H15N5O10P2 in the cytosol. Deoxyguanylate kinase (dGMP:ATP) (EC 2.7.4.12, 2.7.4.13, 2.7.4.8), no gene assigned.
- dTDP + ATP <=> dTTP + ADP_C10H15N5O10P2 in the cytosol. Nucleoside-diphosphate kinase (ATP:dTDP) (EC 2.7.4.6), no gene assigned.
- ATP + UDP <=> UTP + ADP_C10H15N5O10P2 in the cytosol. Nucleoside-diphosphate kinase (ATP:UDP) (EC 2.7.4.6), no gene assigned.
- GMP + ATP <=> GDP + ADP_C10H15N5O10P2 in the cytosol. Guanylate kinase (GMP:ATP) (EC 2.7.4.8), no gene assigned.
- ATP + dUMP <=> dUDP + ADP_C10H15N5O10P2 in the cytosol. Uridylate kinase (dUMP) (EC 2.7.4.13, 2.7.4.4, 2.7.4.9), no gene assigned.
- Phosphate_H3O4P + Adenosine_C10H13N5O4 <=> Adenine_C5H5N5 + alpha-D-Ribose 1-phosphate_C5H11O8P in the cytosol. Purine-nucleoside phosphorylase (Adenosine) (EC 2.4.2.1), no gene assigned.
- Adenine_C5H5N5 + 5-Phospho-alpha-D-ribose 1-diphosphate => AMP + Diphosphate_H4O7P2 in the cytosol. Adenine phosphoribosyltransferase (EC 2.4.2.7, 2.4.2.8), no gene assigned.
- H2O_H2O + H+ + Adenine_C5H5N5 => Ammonium_H3N + Hypoxanthine_C5H4N4O in the cytosol. Adenine deaminase (EC 3.5.4.2), no gene assigned.
- Inosine_C10H12N4O5 + Phosphate_H3O4P <=> Hypoxanthine_C5H4N4O + alpha-D-Ribose 1-phosphate_C5H11O8P in the cytosol. Purine-nucleoside phosphorylase (Inosine) (EC 2.4.2.1, 2.4.2.15), no gene assigned.
- Hypoxanthine_C5H4N4O + 5-Phospho-alpha-D-ribose 1-diphosphate => IMP_C10H13N4O8P + Diphosphate_H4O7P2 in the cytosol. Hypoxanthine phosphoribosyltransferase (Hypoxanthine) (EC 2.4.2.8), no gene assigned.
- Xanthosine + Phosphate_H3O4P <=> Xanthine + alpha-D-Ribose 1-phosphate_C5H11O8P in the cytosol. Purine-nucleoside phosphorylase (Xanthosine) (EC 2.4.2.-, 2.4.2.1), no gene assigned.
- Guanosine + Phosphate_H3O4P <=> alpha-D-Ribose 1-phosphate_C5H11O8P + Guanine in the cytosol. Purine-nucleoside phosphorylase (Guanosine) (EC 2.4.2.1, 2.4.2.15), no gene assigned.
- Guanine + 5-Phospho-alpha-D-ribose 1-diphosphate => GMP + Diphosphate_H4O7P2 in the cytosol. Guanine phosphoribosyltransferase (EC 2.4.2.22, 2.4.2.7, 2.4.2.8), no gene assigned.
- Xanthine + 5-Phospho-alpha-D-ribose 1-diphosphate => Xanthosine 5-phosphate + Diphosphate_H4O7P2 in the cytosol. Xanthine phosphoribosyltransferase (EC 2.4.2.22, 2.4.2.8), no gene assigned.
- CTP + flavodoxin (reduced)_XH2 => H2O_H2O + dCTP + flavodoxin (oxidized)_X in the cytosol. Ribonucleoside-triphosphate reductase (CTP) (flavodoxin), no gene assigned.
- H2O_H2O + GTP => H+ + GMP + Diphosphate_H4O7P2 in the cytosol. Nucleoside triphosphate pyrophosphorylase (gtp) (EC 3.6.1.-, 3.6.1.8, 3.6.1.9), no gene assigned.
- H2O_H2O + dGTP => dGMP + H+ + Diphosphate_H4O7P2 in the cytosol. Nucleoside triphosphate pyrophosphorylase (dgtp) (EC 3.6.1.-, 3.6.1.19, 3.6.1.9), no gene assigned.
- H2O_H2O + H+ + Cytidine_C9H13N3O5 => Ammonium_H3N + Uridine in the cytosol. Cytidine deaminase (EC 3.5.4.5), no gene assigned.
- GTP + Uridine => H+ + GDP + UMP in the cytosol. Uridine kinase (GTP:Uridine) (EC 2.7.1.48), no gene assigned.
- H2O_H2O + dUTP => H+ + dUMP + Diphosphate_H4O7P2 in the cytosol. DUTP diphosphatase (EC 3.6.1.-, 3.6.1.23, 3.6.1.9), no gene assigned.
- H2O_H2O + ITP_C10H15N4O14P3 => H+ + IMP_C10H13N4O8P + Diphosphate_H4O7P2 in the cytosol. Nucleoside triphosphate pyrophosphorylase (itp) (EC 3.6.1.-, 3.6.1.8, 3.6.1.9), no gene assigned.
- H2O_H2O + XTP => H+ + Xanthosine 5-phosphate + Diphosphate_H4O7P2 in the cytosol. Nucleoside triphosphate pyrophosphorylase (xtp) (EC 3.6.1.-, 3.6.1.66), no gene assigned.
- H2O_H2O + dITP => H+ + dIMP + Diphosphate_H4O7P2 in the cytosol. Nucleoside triphosphate pyrophosphorylase (ditp) (EC 3.6.1.-, 3.6.1.66), no gene assigned.
- H2O_H2O + H+ + Deoxycytidine => Ammonium_H3N + Deoxyuridine in the cytosol. Deoxycytidine deaminase (EC 3.5.4.5), no gene assigned.
- ATP + Deoxyuridine => H+ + dUMP + ADP_C10H15N5O10P2 in the cytosol. Deoxyuridine kinase (ATP:Deoxyuridine) (EC 2.7.1.145, 2.7.1.21), no gene assigned.
- H2O_H2O + GTP => Inorganic triphosphate_O10P3 + Guanosine in the cytosol. Nucleoside triphosphate tripolyhydrolase, no gene assigned.
- H2O_H2O + dGTP => Inorganic triphosphate_O10P3 + Deoxyguanosine in the cytosol. Nucleoside triphosphate tripolyhydrolase (EC 3.1.5.1), no gene assigned.
- H2O_H2O + ADPribose_C15H21N5O14P2 => AMP + 2 H+ + alpha-D-Ribose 5-phosphate_C5H11O8P in the cytosol. ADPribose diphosphatase (EC 3.6.1.13), no gene assigned.
- GTP + flavodoxin (reduced)_XH2 => H2O_H2O + dGTP + flavodoxin (oxidized)_X in the cytosol. Ribonucleoside-triphosphate reductase (GTP) (flavodoxin), no gene assigned.
- Thymidine + ATP => H+ + dTMP + ADP_C10H15N5O10P2 in the cytosol. Thymidine kinase (ATP:thymidine) (EC 2.7.1.145, 2.7.1.21), no gene assigned.
- ATP + flavodoxin (reduced)_XH2 => H2O_H2O + dATP + flavodoxin (oxidized)_X in the cytosol. Ribonucleoside-triphosphate reductase (ATP) (flavodoxin), no gene assigned.
- GTP + Cytidine_C9H13N3O5 => H+ + GDP + CMP_C9H14N3O8P in the cytosol. Cytidine kinase (GTP) (EC 2.7.1.213, 2.7.1.48), no gene assigned.

Subsystem: Nucleotide Salvage Pathway